One subsystem of Path2Models BMID000000141852, a genome-scale metabolic model of Blattabacterium sp. (Cryptocercus punctulatus) str. Cpu: 1 reaction and 1 gene.
The model assigns no subsystems; reactions are grouped by the KEGG pathway of their KEGG reaction, so a group may be only a fragment of its pathway. Arrows are two-way because the pipeline did not curate directions.

- glycerone phosphate <=> D-glyceraldehyde 3-phosphate in the intracellular. D-glyceraldehyde-3-phosphate aldose-ketose-isomerase (EC 5.3.1.1), encoded by BLBCPU_096.

Subsystem: Inositol phosphate metabolism